Bacterial chemotaxis - Blautia producta
KEGG pathway bpro02030
Organism: Blautia producta (Prokaryotes > Bacteria > Clostridia > Blautia)
Genes are placed on KEGG's reference pathway by orthology. The organism may not use every step.
Class: Cellular Processes > Cell motility

## Interactions and regulation (reference wiring, genes placed by orthology)
cheA activates cheY_3 by phosphorylation.
cheY_3 dissociates from cheC.
cheC binds cheD.
cheD activates mcp2 group (mcp2, tap, trg_2, trg_3).
mcp2 group activates the complex of PMF13cell1_03722 [cheW] + cheA.
cheR2 activates and inhibits mcp2 group by methylation.
D-Ribose activates alsB_1/rbsB/alsB_3.
D-Galactose activates mglB_1/mglB_2.

## Genes
cheR2 (PMF13cell1_03715): Chemotaxis protein methyltransferase Cher2 [K00575; EC 2.1.1.80]
mcp2 (PMF13cell1_00456): Methyl-accepting chemotaxis protein 2 [K03406]
tap (PMF13cell1_01998): Methyl-accepting chemotaxis protein IV [K03406]
trg_2 (PMF13cell1_03717): Methyl-accepting chemotaxis protein III [K03406]
trg_3 (PMF13cell1_04012): Methyl-accepting chemotaxis protein III [K03406]
cheA (PMF13cell1_03721): Chemotaxis protein CheA [K03407; EC 2.7.13.3]
PMF13cell1_03722: hypothetical protein [K03408]
cheC (PMF13cell1_03718): chemotaxis protein CheC [K03410]
cheD (PMF13cell1_03719): chemotaxis protein CheD [K03411; EC 3.5.1.44]
cheY_3 (PMF13cell1_03716): Chemotaxis protein CheY [K03413]
alsB_1 (PMF13cell1_01042): D-allose-binding periplasmic protein [K10439]
rbsB (PMF13cell1_02943): Ribose import binding protein RbsB [K10439]
alsB_3 (PMF13cell1_05553): D-allose-binding periplasmic protein [K10439]
mglB_1 (PMF13cell1_05208): D-galactose-binding periplasmic protein [K10540]
mglB_2 (PMF13cell1_05214): D-galactose-binding periplasmic protein [K10540]
